Streptomycin biosynthesis in Bifidobacterium reuteri
Subsystem of 983706.0 (lanl/friendlyNets), a genome-scale metabolic model of Bifidobacterium reuteri. It holds 6 reactions and 8 genes.
The model file names no subsystems; reactions are grouped by the subsystem or pathway that their identifiers have in BiGG, VMH, KEGG or MetaCyc, so a group may be only a fragment of its pathway.

reaction | equation | compartment | EC | gene rule | PMID
rxn01675_c0: dTTP:alpha-D-glucose-1-phosphate thymidylyltransferase | Glucose-1-phosphate + TTP -> PPi + dTDPglucose | cytosol | 2.7.7.24 | WP_150336117.1 or WP_150335491.1 | -
rxn01997_c0: dTDPglucose 4,6-hydro-lyase | dTDPglucose -> H2O + dTDP-4-oxo-6-deoxy-D-glucose | cytosol | 4.2.1.46 | WP_150336118.1 or WP_150335488.1 | -
rxn02000_c0: dTDP-4-dehydro-6-deoxy-D-glucose 3,5-epimerase | dTDP-4-oxo-6-deoxy-D-glucose <-> dTDP-4-oxo-L-rhamnose | cytosol | 5.1.3.13 | WP_150335490.1 or WP_150336119.1 | -
rxn02003_c0: dTDP-6-deoxy-L-mannose:NADP+ 4-oxidoreductase | dTDP-rhamnose + NADP <-> NADPH + H+ + dTDP-4-oxo-L-rhamnose | cytosol | 1.1.1.133 | WP_150335490.1 | -
rxn00883_c0: 1D-myo-Inositol 3-phosphate phosphohydrolase | Inositol 3-phosphate + H2O -> Phosphate + L-Inositol | cytosol | 3.1.3.25 | WP_190973748.1 | -
rxn00216_c0: ATP:D-glucose 6-phosphotransferase | ATP + D-Glucose -> ADP + H+ + D-glucose-6-phosphate | cytosol | 2.7.1.1, 2.7.1.2 | WP_044090673.1 | -